Glycine, serine, alanine, and threonine metabolism in Helicobacter pylori 98 10
Subsystem of AGORA2 Helicobacter pylori 98 10, a genome-scale metabolic model of Helicobacter pylori 98 10, version 2.01. It holds 14 reactions and 14 genes.
Reactions are grouped by the subsystem they have in other AGORA2 strains.

1. O3-acetyl-L-serine:pyrazole 1-(2-amino-2-carboxyethyl)transferase
   O-Acetyl-L-serine + Pyrazole ⇌ Acetate + beta-Pyrazol-1-ylalanine + proton  (cytoplasm)
   Genes: WP_000858177.1

2. aspartate kinase, irreversible
   L-aspartate + ATP → 4-Phospho-L-aspartate + ADP  (cytoplasm)
   Genes: 544405.3.864.peg

3. aspartate-semialdehyde dehydrogenase, EC 1.2.1.11
   L-Aspartate 4-semialdehyde + Nicotinamide adenine dinucleotide phosphate + hydrogenphosphate ⇌ 4-Phospho-L-aspartate + proton + Nicotinamide adenine dinucleotide phosphate - reduced  (cytoplasm)
   Genes: 544405.3.905_2.peg
   MetaNetX MNXR832

4. choline dehydrogenase, EC 1.1.1.-, 1.1.1.1
   Choline + Nicotinamide adenine dinucleotide → betaine aldehyde + proton + Nicotinamide adenine dinucleotide - reduced  (cytoplasm)
   Genes: HP9810_RS08015
   Rhea 33054; KEGG R08557; MetaNetX MNXR96697

5. homoserine dehydrogenase (NADH), EC 1.1.1.3
   L-homoserine + Nicotinamide adenine dinucleotide ⇌ L-Aspartate 4-semialdehyde + proton + Nicotinamide adenine dinucleotide - reduced  (cytoplasm)
   Genes: 544405.3.929.peg
   MetaNetX MNXR3044

6. homoserine dehydrogenase (NADPH), EC 1.1.1.3
   L-homoserine + Nicotinamide adenine dinucleotide phosphate ⇌ L-Aspartate 4-semialdehyde + proton + Nicotinamide adenine dinucleotide phosphate - reduced  (cytoplasm)
   Genes: 544405.3.929.peg
   MetaNetX MNXR3045

7. homoserine kinase, EC 2.7.1.39
   ATP + L-homoserine → ADP + proton + O-phosphonato-L-homoserine(2-)  (cytoplasm)
   Genes: 544405.3.62_6.peg
   Rhea 13988; KEGG R01771; MetaNetX MNXR100737

8. Threonine Synthase, EC 4.2.3.1
   Water + O-phosphonato-L-homoserine(2-) → hydrogenphosphate + L-threonine  (cytoplasm)
   Genes: 544405.3.967.peg
   KEGG R01466; MetaNetX MNXR104846

9. O-carbamoyl-L-serine ammonia-lyase (decarboxylating; pyruvate-forming)
   Water + proton + O-Carbamoyl-L-serine ⇌ Carbon dioxide + 2 Ammonium + Pyruvate  (cytoplasm)
   Genes: WP_000146037.1

10. 3-Phospho-D-glycerateNAD+ 2-oxidoreductase, EC 1.1.1.95
   3-Phospho-D-glycerate + Nicotinamide adenine dinucleotide ⇌ 3-phosphonatooxypyruvate(3-) + proton + Nicotinamide adenine dinucleotide - reduced  (cytoplasm)
   Genes: 544405.3.1140.peg or 544405.3.969.peg
   MetaNetX MNXR4184

11. Phosphoserine Transaminase, EC 2.6.1.52
   3-phosphonatooxypyruvate(3-) + L-glutamate → 2-Oxoglutarate + O-Phospho-L-serine  (cytoplasm)
   Genes: 544405.3.548_2.peg
   Rhea 14332; KEGG R04173; MetaNetX MNXR103225

12. Phosphoserine Phosphatase (L-Serine), EC 3.1.3.3
   Water + O-Phospho-L-serine → hydrogenphosphate + L-serine  (cytoplasm)
   Genes: 544405.3.492_4.peg
   Rhea 21211; KEGG R00582; MetaNetX MNXR103260

13. L-Serine hydro-lyase (adding homocysteine)
   Hydrogen sulfide + L-serine → L-cysteine + Water  (cytoplasm)
   Genes: HP9810_RS09035
   MetaNetX MNXR35532

14. Glycine Hydroxymethyltransferase, Reversible, EC 2.1.2.1
   L-serine + 5,6,7,8-Tetrahydrofolate ⇌ Glycine + Water + 5,10-Methylenetetrahydrofolate  (cytoplasm)
   Genes: 544405.3.802.peg
   Rhea 15484; KEGG R00945; MetaNetX MNXR100142